One subsystem of TparvaMuguga (maureencarey/paradigm), a genome-scale metabolic model of an organism or community that the file does not name: 59 reactions and 45 genes.
The model file names no subsystems; reactions are grouped by the subsystem or pathway that their identifiers have in BiGG, VMH, KEGG or MetaCyc, so a group may be only a fragment of its pathway.

1. Dihydrofolate synthase, EC 6.3.2.17, 6.3.2.12
   ATP + Dihydropteroate + L-Glutamate -> ADP + 7,8-Dihydrofolate + H+ + Phosphate  (cytosol)
   Genes: TP01_0440-t26_1-p1

2. Dihydrofolate reductase, EC 1.5.1.3
   7,8-Dihydrofolate + H+ + NADPH -> NADP+ + 5,6,7,8-Tetrahydrofolate  (cytosol)
   Genes: TP04_0504-t26_1-p1

3. Erythrose 4-phosphate dehydrogenase, EC 1.2.1.72
   D-Erythrose 4-phosphate + H2O + NAD+ -> 4-Phospho-D-erythronate + 2 H+ + NADH  (cytosol)
   Genes: TP02_0858-t26_1-p1 or TP04_0383-t26_1-p1

4. Glutamyl-tRNA synthetase, EC 6.1.1.24, 6.1.1.17
   ATP + L-Glutamate + TRNA (Glu) -> AMP + L-Glutamyl-tRNA(Glu) + Diphosphate  (cytosol)
   Genes: (TP01_0727-t26_1-p1 and TP01_0727-t26_1-p1) or TP01_0727-t26_1-p1 or TP01_1053-t26_1-p1

5. Glutathione oxidoreductase, EC 1.8.1.7
   Oxidized glutathione + H+ + NADPH -> 2 Reduced glutathione + NADP+  (cytosol)
   Genes: (TP02_0196-t26_1-p1 and TP03_0110-t26_1-p1) or TP03_0110-t26_1-p1

6. Lipoate-ATP adenylate transferase, EC 2.7.7.63, 6.3.1.20
   ATP + Lipoate -> Lipoyl-AMP + Diphosphate  (cytosol)
   Genes: TP01_1192-t26_1-p1

7. Lipoyl-adenylate protein ligase
   Lipoyl-AMP -> AMP + Lipoate (protein bound)  (cytosol)
   Genes: TP01_1192-t26_1-p1

8. Molybdopterin synthase sulfurylase
   ATP + H+ + MoaD Protein with carboxylate -> MoaD Protein with bound AMP + Diphosphate  (cytosol)
   Genes: TP01_0601-t26_1-p1 or TP02_0689-t26_1-p1

9. MoaD sulfuration (nadh, assumed)
   IscS with bound sulfur + MoaD Protein with bound AMP + NADH -> AMP + IscS sulfur acceptor protein + MoaD Protein with thiocarboxylate + NAD+  (cytosol)
   Genes: TP01_0024-t26_1-p1

10. ISC Cysteine desulfuration
   L-Cysteine + IscS sulfur acceptor protein -> L-Alanine + IscS with bound sulfur  (cytosol)
   Genes: TP01_0024-t26_1-p1

11. Alanine transaminase
   L-Alanine + Pyridoxal 5'-phosphate -> Pyridoxamine 5'-phosphate + Pyruvate  (cytosol)
   Genes: TP01_0390-t26_1-p1

12. 1-deoxy-D-xylulose 5-phosphate synthase, EC 2.2.1.7
   Glyceraldehyde 3-phosphate + H+ + Pyruvate -> CO2 + 1-deoxy-D-xylulose 5-phosphate  (cytosol)
   Genes: TP01_0516-t26_1-p1 or TP01_0956-t26_1-p1

13. 1-deoxy-D-xylulose reductoisomerase, EC 1.1.1.267
   1-deoxy-D-xylulose 5-phosphate + H+ + NADPH -> 2-C-methyl-D-erythritol 4-phosphate + NADP+  (cytosol)
   Genes: TP02_0073-t26_1-p1

14. 2-C-methyl-D-erythritol 4-phosphate cytidylyltransferase, EC 2.7.7.60
   2-C-methyl-D-erythritol 4-phosphate + CTP + H+ -> 4-(cytidine 5'-diphospho)-2-C-methyl-D-erythritol + Diphosphate  (cytosol)
   Genes: TP03_0057-t26_1-p1

15. 4-(cytidine 5'-diphospho)-2-C-methyl-D-erythritol kinase, EC 2.7.1.148
   4-(cytidine 5'-diphospho)-2-C-methyl-D-erythritol + ATP -> 2-phospho-4-(cytidine 5'-diphospho)-2-C-methyl-D-erythritol + ADP + H+  (cytosol)
   Genes: TP02_0681-t26_1-p1

16. 2-C-methyl-D-erythritol 2,4-cyclodiphosphate synthase, EC 4.6.1.12
   2-phospho-4-(cytidine 5'-diphospho)-2-C-methyl-D-erythritol -> 2-C-methyl-D-erythritol 2,4-cyclodiphosphate + CMP  (cytosol)
   Genes: TP03_0365-t26_1-p1

17. 2C-methyl-D-erythritol 2,4 cyclodiphosphate dehydratase
   2-C-methyl-D-erythritol 2,4-cyclodiphosphate + 2 Flavodoxin reduced + H+ -> 2 Flavodoxin semi oxidized + 1-hydroxy-2-methyl-2-(E)-butenyl 4-diphosphate + H2O  (cytosol)
   Genes: TP02_0667-t26_1-p1

18. 1-hydroxy-2-methyl-2-(E)-butenyl 4-diphosphate reductase (dmpp), EC 1.17.1.2
   1-hydroxy-2-methyl-2-(E)-butenyl 4-diphosphate + H+ + NADH -> Dimethylallyl diphosphate + H2O + NAD+  (cytosol)
   Genes: TP03_0674-t26_1-p1

19. Dimethylallyltranstransferase, EC 2.5.1.1
   Dimethylallyl diphosphate + Isopentenyl diphosphate -> Geranyl diphosphate + Diphosphate  (cytosol)
   Genes: TP03_0857-t26_1-p1

20. Geranyltranstransferase, EC 2.5.1.10
   Geranyl diphosphate + Isopentenyl diphosphate -> Farnesyl diphosphate + Diphosphate  (cytosol)
   Genes: TP03_0421-t26_1-p1 or TP03_0857-t26_1-p1

21. Octaprenyl pyrophosphate synthase, EC 2.5.1.90
   Farnesyl diphosphate + 5 Isopentenyl diphosphate -> All-trans-Octaprenyl diphosphate + 5 Diphosphate  (cytosol)
   Genes: TP03_0238-t26_1-p1

22. Hydroxybenzoate octaprenyltransferase, EC 2.5.1.39
   4-Hydroxybenzoate + All-trans-Octaprenyl diphosphate -> 3-Octaprenyl-4-hydroxybenzoate + Diphosphate  (cytosol)
   Genes: TP03_0802-t26_1-p1

23. Undecaprenyl diphosphate synthase, EC 2.5.1.31
   Farnesyl diphosphate + 8 Isopentenyl diphosphate -> 8 Diphosphate + Undecaprenyl diphosphate  (cytosol)
   Genes: TP03_0421-t26_1-p1

24. Heme O synthase, EC 2.5.1.-
   Farnesyl diphosphate + H2O + Protoheme C34H30FeN4O4 -> Heme O C49H56FeN4O5 + Diphosphate  (cytosol)
   Genes: TP04_0267-t26_1-p1

25. Heme A synthase, EC 1.3
   H2O + Heme O C49H56FeN4O5 -> 4 H+ + Heme A C49H55FeN4O6  (cytosol)

26. 1-hydroxy-2-methyl-2-(E)-butenyl 4-diphosphate reductase (ipdp), EC 1.17.1.2
   1-hydroxy-2-methyl-2-(E)-butenyl 4-diphosphate + H+ + NADH -> H2O + Isopentenyl diphosphate + NAD+  (cytosol)
   Genes: TP03_0674-t26_1-p1

27. 2C-methyl-D-erythritol 2,4 cyclodiphosphate dehydratase
   2-C-methyl-D-erythritol 2,4-cyclodiphosphate + NADH -> 1-hydroxy-2-methyl-2-(E)-butenyl 4-diphosphate + H2O + NAD+  (cytosol)
   Genes: TP02_0667-t26_1-p1

28. Thiazole phosphate synthesis
   ATP + L-Cysteine + 1-deoxy-D-xylulose 5-phosphate + L-Tyrosine -> 4-Hydroxy-benzyl alcohol + 4-Methyl-5-(2-phosphoethyl)-thiazole + L-Alanine + AMP + CO2 + H2O + H+ + Diphosphate  (cytosol)
   Genes: (TP01_0024-t26_1-p1 and TP01_1017-t26_1-p1) or (TP01_0024-t26_1-p1 and TP02_0331-t26_1-p1) or (TP01_1017-t26_1-p1 and TP03_0100-t26_1-p1) or TP01_0024-t26_1-p1 or TP01_0127-t26_1-p1 or TP02_0331-t26_1-p1

29. Thiazole phosphate synthesis
   ATP + Dehydroglycine + 1-deoxy-D-xylulose 5-phosphate + H+ + IscS with bound sulfur + NADPH -> 4-Methyl-5-(2-phosphoethyl)-thiazole + AMP + CO2 + 2 H2O + IscS sulfur acceptor protein + NADP+ + Diphosphate  (cytosol)
   Genes: (TP01_0024-t26_1-p1 and TP02_0331-t26_1-p1) or TP01_0024-t26_1-p1 or TP01_1017-t26_1-p1 or TP02_0331-t26_1-p1

30. ISC [2Fe-2S] Synthesis
   FADH2 + 2 Fe2+ + 2 IscS with bound sulfur + IscU scaffold protein -> FAD + 6 H+ + 2 IscS sulfur acceptor protein + IscU with bound [2Fe-2S] cluster  (cytosol)
   Genes: (TP01_0024-t26_1-p1 and TP01_0192-t26_1-p1) or TP01_0024-t26_1-p1 or TP01_0192-t26_1-p1

31. ISC [2Fe-2S] Synthesis II
   FADH2 + 2 Fe2+ + 2 IscS with bound sulfur + IscU with bound [2Fe-2S] cluster -> FAD + 6 H+ + 2 IscS sulfur acceptor protein + IscU with two bound [2Fe-2S] clusters  (cytosol)
   Genes: (TP01_0024-t26_1-p1 and TP01_0192-t26_1-p1) or TP01_0024-t26_1-p1 or TP01_0192-t26_1-p1

32. ISC [4Fe-4S] Reduction
   FADH2 + 2 H+ + IscU with two bound [2Fe-2S] clusters -> FAD + IscU with bound [4Fe-4S] cluster  (cytosol)
   Genes: TP01_0192-t26_1-p1

33. ISC [4Fe-4S] Transfer
   4 H+ + IscU with bound [4Fe-4S] cluster -> [4Fe-4S] iron-sulfur cluster + IscU scaffold protein  (cytosol)
   Genes: TP01_0192-t26_1-p1

34. ISC [2Fe-2S] regeneration
   [2Fe-1S] desulfurated iron-sulfur cluster + IscS with bound sulfur + IscU scaffold protein -> 4 H+ + IscS sulfur acceptor protein + IscU with bound [2Fe-2S] cluster  (cytosol)
   Genes: (TP01_0024-t26_1-p1 and TP01_0192-t26_1-p1) or TP01_0024-t26_1-p1 or TP01_0192-t26_1-p1

35. ISC [2Fe-2S] Transfer
   4 H+ + IscU with bound [2Fe-2S] cluster -> [2Fe-2S] iron-sulfur cluster + IscU scaffold protein  (cytosol)
   Genes: TP01_0192-t26_1-p1

36. NAD kinase, EC 2.7.1.23
   ATP + NAD+ -> ADP + H+ + NADP+  (cytosol)
   Genes: TP03_0366-t26_1-p1

37. Riboflavin kinase, EC 2.7.1.26
   ATP + Riboflavin -> ADP + FMN + H+  (cytosol)
   Genes: TP01_0503-t26_1-p1

38. FMN reductase, EC 1.5.1.39, 1.5.1.-, 1.5.1.38
   FMN + H+ + NADPH -> Reduced FMN + NADP+  (cytosol)
   Genes: TP01_0838-t26_1-p1

39. 3-Dimethylubiquinonol 3-methyltransferase, EC 2.1.1.64
   2-Octaprenyl-3-methyl-5-hydroxy-6-methoxy-1,4-benzoquinol + S-Adenosyl-L-methionine -> S-Adenosyl-L-homocysteine + H+ + Ubiquinol-8  (cytosol)
   Genes: TP02_0197-t26_1-p1

40. Flavin reductase, EC 1.5.1.41, 1.5.1.30
   H+ + NADPH + Riboflavin -> NADP+ + Reduced riboflavin  (cytosol)
   Genes: TP01_0838-t26_1-p1

41. Octanoate non-lipoylated apo domain ligase
   ATP + H+ + Octanoate (n-C8:0) -> AMP + Octanoate (protein bound) + Diphosphate  (cytosol)
   Genes: TP01_1192-t26_1-p1

42. 2-Methyl-4-amino-5-hydroxymethylpyrimidine diphosphatase
   2-Methyl-4-amino-5-hydroxymethylpyrimidine diphosphate + H2O -> 4-Amino-2-methyl-5-phosphomethylpyrimidine + H+ + Phosphate  (cytosol)
   Genes: TP01_1081-t26_1-p1

43. D-alanine transaminase
   D-Alanine + Pyridoxal 5'-phosphate -> Pyridoxamine 5'-phosphate + Pyruvate  (cytosol)
   Genes: TP01_0390-t26_1-p1

44. FAD reductase, EC 1.5.1.45, 1.5.1.30
   FAD + H+ + NADPH -> FADH2 + NADP+  (cytosol)
   Genes: TP01_0838-t26_1-p1

45. Gamma-glutamylcysteine synthetase, EC 6.3.2.2
   ATP + L-Cysteine + L-Glutamate -> ADP + Gamma-L-Glutamyl-L-cysteine + H+ + Phosphate  (cytosol)
   Genes: TP03_0084-t26_1-p1

46. 2-Octaprenylphenol hydroxylase
   2-Octaprenylphenol + 0.5 O2 -> 2-Octaprenyl-6-hydroxyphenol  (cytosol)
   Genes: TP02_0351-t26_1-p1

47. 2-octaprenyl-6-hydroxyphenol methylase, EC 2.1.1.222
   2-Octaprenyl-6-hydroxyphenol + S-Adenosyl-L-methionine -> 2-Octaprenyl-6-methoxyphenol + S-Adenosyl-L-homocysteine + H+  (cytosol)
   Genes: TP02_0197-t26_1-p1

48. S-adenosylmethione:2-demthylmenaquinole methyltransferase (menaquinone 8), EC 2.1.1.163
   2-Demethylmenaquinol 8 + S-Adenosyl-L-methionine -> S-Adenosyl-L-homocysteine + H+ + Menaquinol 8  (cytosol)
   Genes: TP04_0806-t26_1-p1

49. 2,3-dihydroxybenzoate adenylate synthase, EC 2.7.7.58
   2,3-Dihydroxybenzoate + ATP + H+ -> (2,3-Dihydroxybenzoyl)adenylate + Diphosphate  (cytosol)
   Genes: TP02_0107-t26_1-p1

50. Dihydroneopterin triphosphate pyrophosphatase, EC 3.6.1.67
   2-Amino-4-hydroxy-6-(erythro-1,2,3-trihydroxypropyl)dihydropteridine triphosphate + H2O -> Dihydroneopterin monophosphate + H+ + Diphosphate  (cytosol)
   Genes: TP04_0501-t26_1-p1

51. Dihydroneopterin monophosphate dephosphorylase, EC 3.6.1.-
   Dihydroneopterin monophosphate + H2O -> Dihydroneopterin + Phosphate  (cytosol)
   Genes: TP03_0142-t26_1-p1 or TP04_0501-t26_1-p1

52. 2-Octaprenyl-6-methoxy-benzoquinol methylase, EC 2.1.1.201
   2-Octaprenyl-6-methoxy-1,4-benzoquinol + S-Adenosyl-L-methionine -> 2-Octaprenyl-3-methyl-6-methoxy- 1,4-benzoquinol + S-Adenosyl-L-homocysteine + H+  (cytosol)
   Genes: TP04_0806-t26_1-p1

53. O-succinylbenzoate-CoA ligase, EC 6.2.1.26
   ATP + CoA + O-Succinylbenzoate -> AMP + Diphosphate + O-Succinylbenzoyl-CoA  (cytosol)
   Genes: TP01_0520-t26_1-p1

54. Thiamine kinase, EC 2.7.1.89
   ATP + Thiamin -> ADP + H+ + Thiamin monophosphate  (cytosol)
   Genes: TP02_0319-t26_1-p1

55. S-adenosylmethione:2-demethylmenaquinone methyltransferase
   2-Demethylmenaquinone 8 + S-Adenosyl-L-methionine -> S-Adenosyl-L-homocysteine + H+ + Menaquinone 8  (cytosol)
   Genes: TP04_0806-t26_1-p1

56. SUF [2Fe-2S] Synthesis II
   ATP + FADH2 + 2 Fe2+ + H2O + SufBCD with bound [2Fe-2S] cluster + 2 SufSE with bound sulfur -> ADP + FAD + 7 H+ + Phosphate + SufBCD with two bound [2Fe-2S] clusters + 2 SufSE sulfur acceptor complex  (cytosol)
   Genes: TP01_1094-t26_1-p1

57. SUF Cysteine desulfuration
   L-Cysteine + SufSE sulfur acceptor complex -> L-Alanine + SufSE with bound sulfur  (cytosol)
   Genes: TP01_1094-t26_1-p1

58. SUF [2Fe-2S] regeneration
   [2Fe-1S] desulfurated iron-sulfur cluster + ATP + H2O + SufBCD scaffold complex + SufSE with bound sulfur -> ADP + 5 H+ + Phosphate + SufBCD with bound [2Fe-2S] cluster + SufSE sulfur acceptor complex  (cytosol)
   Genes: TP01_1094-t26_1-p1

59. SUF [2Fe-2S] Synthesis
   ATP + FADH2 + 2 Fe2+ + H2O + SufBCD scaffold complex + 2 SufSE with bound sulfur -> ADP + FAD + 7 H+ + Phosphate + SufBCD with bound [2Fe-2S] cluster + 2 SufSE sulfur acceptor complex  (cytosol)
   Genes: TP01_1094-t26_1-p1

Subsystem: Cofactor and Prosthetic Group Biosynthesis